Pantothenate and CoA biosynthesis in Halobacteriovorax marinus SJ
Subsystem of KBase model GCF_000210915.2, a genome-scale metabolic model of Halobacteriovorax marinus SJ. It holds 12 reactions and 5 genes.
The model file names no subsystems; reactions are grouped by the subsystem or pathway that their identifiers have in BiGG, VMH, KEGG or MetaCyc, so a group may be only a fragment of its pathway.

1. (R)-Pantoate:NADP+ 2-oxidoreductase (rxn01790_c0), EC 1.1.1.169
   NADP + Pantoate ⇌ NADPH + H+ + 2-Dehydropantoate  (cytosol)
   Genes: BMS_RS02965

2. 5,10-Methylenetetrahydrofolate:3-methyl-2-oxobutanoate hydroxymethyltransferase (rxn00912_c0), EC 2.1.2.11
   H2O + 3-Methyl-2-oxobutanoate + 5-10-Methylenetetrahydrofolate ⇌ Tetrahydrofolate + 2-Dehydropantoate  (cytosol)
   Genes: BMS_RS02960

3. CoA:apo-[acyl-carrier-protein] pantetheinephosphotransferase (rxn06023_c0), EC 2.7.8.-, 2.7.8.7
   CoA + apo-ACP → Adenosine 3-5-bisphosphate + ACP  (cytosol)

4. pyruvate:pyruvate acetaldehydetransferase (decarboxylating) (rxn00003_c0), EC 2.2.1.6
   2 Pyruvate + H+ → CO2 + ALCTT  (cytosol)

5. 2,3-Dihydroxy-3-methylbutanoate:NADP+ oxidoreductase (isomerizing) (rxn02186_c0), EC 1.1.1.86
   NADPH + H+ + ALCTT ⇌ NADP + 2,3-Dihydroxy-isovalerate  (cytosol)
   Genes: BMS_RS02965

6. 2,3-Dihydroxy-3-methylbutanoate hydro-lyase (rxn00898_c0), EC 4.2.1.9
   2,3-Dihydroxy-isovalerate → H2O + 3-Methyl-2-oxobutanoate  (cytosol)

7. ATP:pantothenate 4'-phosphotransferase (rxn12510_c0), EC 2.7.1.33
   ATP + PAN → ADP + H+ + 4-phosphopantothenate  (cytosol)

8. (R)-4'-Phosphopantothenate:L-cysteine ligase (rxn09177_c0), EC 6.3.2.5
   CTP + L-Cysteine + 4-phosphopantothenate → PPi + CMP + 2 H+ + (R)-4'-Phosphopantothenoyl-L-cysteine  (cytosol)
   Genes: BMS_RS02935

9. N-[(R)-4'-Phosphopantothenoyl]-L-cysteine carboxy-lyase (rxn02341_c0), EC 4.1.1.36
   H+ + (R)-4'-Phosphopantothenoyl-L-cysteine → CO2 + Phosphopantetheine  (cytosol)
   Genes: BMS_RS02935

10. ATP:pantetheine-4'-phosphate adenylyltransferase (rxn02175_c0), EC 2.7.7.3
   ATP + Phosphopantetheine ⇌ PPi + Dephospho-CoA  (cytosol)
   Genes: BMS_RS12620

11. ATP:dephospho-CoA 3'-phosphotransferase (rxn00100_c0), EC 2.7.1.24
   ATP + Dephospho-CoA → ADP + CoA + H+  (cytosol)
   Genes: BMS_RS02785

12. (R)-4'-Phosphopantothenate:L-cysteine ligase (rxn12512_c0), EC 6.3.2.5, 6.3.2.51
   ATP + L-Cysteine + 4-phosphopantothenate → PPi + AMP + 2 H+ + (R)-4'-Phosphopantothenoyl-L-cysteine  (cytosol)
   Genes: BMS_RS02935